One subsystem of AGORA2 Enterococcus faecalis ERV65, a genome-scale metabolic model of Enterococcus faecalis ERV65, version 2.01: 4 reactions and 5 genes.

1. formimidoylglutamase, EC 3.5.3.8
   N-Formimidoyl-L-glutamate + H2O + H+ => Formamide + L-glutamate  (cytosol)
   Genes: HMPREF1337_RS11535

2. Histidase, EC 4.3.1.3
   L-histidine => Ammonium + Urocanate  (cytosol)
   Genes: WP_002382341.1

3. Imidazole Acetaldeyde Dehydrogenase, EC 1.2.1.3
   H2O + imidazole-4-acetaldehyde + NAD+ => 2 H+ + imidazol-4-ylacetate + NADH  (cytosol)
   Genes: WP_002357511.1 or WP_002383875.1

4. N-Formyl-L-aspartate amidohydrolase
   H2O + N-Formyl-L-aspartate <=> L-aspartate + Formate  (cytosol)
   Genes: HMPREF1337_RS14180

Subsystem: Histidine metabolism